Nicotinate and nicotinamide metabolism in Parasutterella excrementihominis YIT 11859
Subsystem of 762966.3 (emmamglass/ProbioticsAndWomensHealth), a genome-scale metabolic model of Parasutterella excrementihominis YIT 11859. It holds 16 reactions and 17 genes.
The model file names no subsystems; reactions are grouped by the subsystem or pathway that their identifiers have in BiGG, VMH, KEGG or MetaCyc, so a group may be only a fragment of its pathway.
Gene identifiers with a prefix, such as bbay:A4V04_01175, appear to be sequence matches in KEGG and can belong to other species.

reaction | equation | compartment | EC | gene rule | PMID
rxn38696_c: Rxnbwi-19.X | ATP + NAD ⇌ NADP + ADP + H+ | cytosol | 2.7.1.23 | bbay:A4V04_01175 | -
rxn38181_c: NAD diphosphatase | H2O + NAD → AMP + 2 H+ + Nicotinamide ribonucleotide | cytosol | 3.6.1.22, 3.6.1.9 | ccup:BKK81_15445 or fbu:UJ101_01611 | -
rxn35311_c: Atp:Nicotinamide-Nucleotide Adenylyltransferase, Nucleus | Nicotinamide ribonucleotide + ATP ⇌ NAD + PPi | cytosol | 2.7.7.1, 2.7.7.18 | gdj:Gdia_1083 or bbay:A4V04_07930 | -
rxn30860_c: Nicotinamide ribonucleotide phosphohydrolase | H2O + Nicotinamide ribonucleotide ⇌ N-Ribosylnicotinamide + Phosphate | cytosol | 3.1.3.5 | bbay:A4V04_00215 or dfi:AXF13_05710 | -
rxn01669_c: Nicotinamide-D-ribonucleotide amidohydrolase | H2O + Nicotinamide ribonucleotide ⇌ NH3 + Nicotinate ribonucleotide | cytosol | 3.5.1.42 | bbay:A4V04_12185 | -
rxn31946_c: Nicotinate Phosphoribosyltransferase | PPi + Nicotinate ribonucleotide ⇌ PRPP + Niacin | cytosol | 2.4.2.11 | aaxa:NCTC10138_01451 or bbay:A4V04_03160 | -
rxn38280_c: Nicotinamidase | Nicotinamide + H2O ⇌ NH3 + Niacin | cytosol | 3.5.1.19, 3.5.1.4 | bbay:A4V04_12305 | -
rxn35310_c: Atp:Nicotinamide-Nucleotide Adenylyltransferase, Nucleus | ATP + Nicotinate ribonucleotide → PPi + Deamido-NAD | cytosol | 2.7.7.1, 2.7.7.18 | gdj:Gdia_1083 or bbay:A4V04_07930 | -
rxn33083_c: Nad(+) Synthase (Glutamine-Hydrolysing) | Deamido-NAD + H2O + ATP + L-Glutamine → NAD + PPi + AMP + L-Glutamate + 2 H+ | cytosol | 6.3.5.1 | bbay:A4V04_00915 or lhk:LHK_01269 | -
rxn02154_c: Deamino-NAD+ nucleotidohydrolase | H2O + Deamido-NAD ⇌ AMP + 2 H+ + Nicotinate ribonucleotide | cytosol | 3.6.1.22, 3.6.1.9 | ccup:BKK81_15445 or fbu:UJ101_01611 | -
rxn02400_c: Nicotinate D-ribonucleotide phosphohydrolase | H2O + Nicotinate ribonucleotide → Nicotinate D-ribonucleoside + Phosphate | cytosol | 3.1.3.5 | bbay:A4V04_00215 or dfi:AXF13_05710 | -
rxn15164_c: Nicotinamide D-Ribonucleotide Phosphoribohydrolase | H2O + Nicotinamide ribonucleotide ⇌ H+ + Nicotinamide + alpha-D-Ribose 5-phosphate | cytosol | 3.2.2.14 | - | -
rxn12749_c: 2,5-Dihydroxypyridine:Oxygen 5,6-Oxidoreductase | 2,5-Dihydroxypyridine + O2 → N-Formyl maleamic acid + H+ | cytosol | 1.13.11.9 | bbay:A4V04_02455 | -
rxn05117_c: L-aspartate:NADP+ oxidoreductase (deaminating) | NADP + L-Aspartate ⇌ NADPH + H+ + Iminoaspartate | cytosol | 1.4.1.21 | bbay:A4V04_03390 or bbay:A4V04_09290 | -
rxn20661_c: Quinolinate Synthase | Iminoaspartate + Glycerone-phosphate → Quinolinate + 2 H2O + Phosphate + H+ | cytosol | 2.5.1.72 | saga:M5M_19155 | -
rxn05119_c: L-aspartate:NAD+ oxidoreductase (deaminating) | NAD + L-Aspartate ⇌ NADH + H+ + Iminoaspartate | cytosol | 1.4.1.21 | bbay:A4V04_03390 or bbay:A4V04_09290 | -

Genes: aaxa:NCTC10138_01451, bbay:A4V04_03160, bbay:A4V04_00915, lhk:LHK_01269, gdj:Gdia_1083, bbay:A4V04_07930, bbay:A4V04_00215, dfi:AXF13_05710, bbay:A4V04_12305, bbay:A4V04_01175, ccup:BKK81_15445, fbu:UJ101_01611, bbay:A4V04_12185, bbay:A4V04_02455, saga:M5M_19155, bbay:A4V04_03390, bbay:A4V04_09290